Calvin-Benson-Bassham cycle in an organism or community that the file does not name
Subsystem of MAGs_co_1366 (ParkinsonLab/ChickenGIT_modeling), a genome-scale metabolic model of an organism or community that the file does not name. It holds 20 reactions and 6 genes.

- D-fructose-1,6-bisphosphate <=> Glycerone-phosphate + Glyceraldehyde3-phosphate in the cytosol. D-fructose-1,6-bisphosphate D-glyceraldehyde-3-phosphate-lyase (glycerone-phosphate-forming) (EC 4.1.2.13, 4.1.2.7), encoded by MAGs_co_1366_fna70_5883_6929.
- Glyceraldehyde3-phosphate <=> Glycerone-phosphate in the cytosol. D-glyceraldehyde-3-phosphate aldose-ketose-isomerase (EC 5.3.1.1), encoded by MAGs_co_1366_fna206_2003_1260.
- Sedoheptulose 1,7-bisphosphate <=> Glycerone-phosphate + D-Erythrose4-phosphate in the cytosol. Sedoheptulose 1,7-bisphosphate D-glyceraldehyde-3-phosphate-lyase (EC 4.1.2.13, 4.1.2.7), encoded by MAGs_co_1366_fna70_5883_6929.
- D-fructose-1-phosphate <=> Glycerone-phosphate + D-Glyceraldehyde in the cytosol. D-Fructose 1-phosphate D-glyceraldehyde-3-phosphate-lyase (EC 4.1.2.13, 4.1.2.7), encoded by MAGs_co_1366_fna70_5883_6929.
- 1,6-di-O-phosphonato-beta-D-fructofuranose <=> Glycerone-phosphate + Glyceraldehyde3-phosphate in the cytosol. beta-D-fructose-1,6-bisphosphate D-glyceraldehyde-3-phosphate-lyase (glycerone-phosphate-forming) (EC 4.1.2.13, 4.1.2.7), encoded by MAGs_co_1366_fna70_5883_6929.
- D-fructose-6-phosphate + Glyceraldehyde3-phosphate <=> D-Xylulose5-phosphate + D-Erythrose4-phosphate in the cytosol. D-Fructose 6-phosphate:D-glyceraldehyde-3-phosphate glycolaldehyde transferase (EC 2.2.1.1), encoded by MAGs_co_1366_fna92_4174_6108.
- D-Ribulose5-phosphate <=> D-Xylulose5-phosphate in the cytosol. D-Ribulose-5-phosphate 3-epimerase (EC 5.1.3.1), encoded by MAGs_co_1366_fna70_3194_2556.
- Glyceraldehyde3-phosphate + Sedoheptulose7-phosphate <=> ribose-5-phosphate + D-Xylulose5-phosphate in the cytosol. Sedoheptulose-7-phosphate:D-glyceraldehyde-3-phosphate glycolaldehyde transferase (EC 2.2.1.1), encoded by MAGs_co_1366_fna92_4174_6108.
- ribose-5-phosphate <=> D-Ribulose5-phosphate in the cytosol. D-ribose-5-phosphate aldose-ketose-isomerase (EC 5.3.1.6), no gene assigned.
- alpha-D-Ribose 5-phosphate <=> D-Ribulose5-phosphate in the cytosol. D-ribose-5-phosphate aldose-ketose-isomerase (EC 5.3.1.6), no gene assigned.
- ribose-5-phosphate + Aminofructose 6-phosphate <=> Sedoheptulose7-phosphate + Iminoerythrose 4-phosphate in the cytosol. sedoheptulose-7-phosphate:D-glyceraldehyde-3-phosphate glycolaldehydetransferase (EC 2.2.1.1), encoded by MAGs_co_1366_fna92_4174_6108.
- TPP + Sedoheptulose7-phosphate <=> ribose-5-phosphate + 2-(1,2-Dihydroxyethyl)-TPP in the cytosol. D-Sedoheptulose-7-phosphate:thiamin diphosphate glycolaldehydetransferase (EC 2.2.1.1), encoded by MAGs_co_1366_fna92_4174_6108.
- TPP + D-Xylulose5-phosphate <=> Glyceraldehyde3-phosphate + 2-(1,2-Dihydroxyethyl)-TPP in the cytosol. D-xylulose-5-phosphate:thiamin diphosphate glycolaldehydetransferase (EC 2.2.1.1), encoded by MAGs_co_1366_fna92_4174_6108.
- Glyceraldehyde3-phosphate + Sedoheptulose7-phosphate <=> D-Xylulose5-phosphate + alpha-D-Ribose 5-phosphate in the cytosol. Sedoheptulose-7-phosphate:D-glyceraldehyde-3-phosphate glycolaldehyde transferase (EC 2.2.1.1), encoded by MAGs_co_1366_fna92_4174_6108.
- Glyceraldehyde3-phosphate + 6-O-phosphonato-beta-D-fructofuranose <=> D-Xylulose5-phosphate + D-Erythrose4-phosphate in the cytosol. beta-D-Fructose 6-phosphate:D-glyceraldehyde-3-phosphate glycolaldehyde transferase (EC 2.2.1.1), encoded by MAGs_co_1366_fna92_4174_6108.
- Aminofructose 6-phosphate + alpha-D-Ribose 5-phosphate <=> Sedoheptulose7-phosphate + Iminoerythrose 4-phosphate in the cytosol. sedoheptulose-7-phosphate:D-glyceraldehyde-3-phosphate glycolaldehydetransferase (EC 2.2.1.1), encoded by MAGs_co_1366_fna92_4174_6108.
- TPP + Sedoheptulose7-phosphate <=> 2-(1,2-Dihydroxyethyl)-TPP + alpha-D-Ribose 5-phosphate in the cytosol. D-Sedoheptulose-7-phosphate:thiamin diphosphate glycolaldehydetransferase (EC 2.2.1.1), encoded by MAGs_co_1366_fna92_4174_6108.
- ATP + 3-Phosphoglycerate <=> ADP + 1,3-Bisphospho-D-glycerate in the cytosol. ATP:3-phospho-D-glycerate 1-phosphotransferase (EC 2.7.2.3), encoded by MAGs_co_1366_fna146_2_1039.
- H+ + NADPH + 1,3-Bisphospho-D-glycerate => Phosphate + NADP + Glyceraldehyde3-phosphate in the cytosol. D-Glyceraldehyde-3-phosphate:NADP+ oxidoreductase(phosphorylating) (EC 1.2.1.13), encoded by MAGs_co_1366_fna254_34_1026.
- L-ribulose-5-phosphate <=> L-Xylulose 5-phosphate in the cytosol. Ribulose Phosphate 3 Epimerase (EC 5.1.3.1), encoded by MAGs_co_1366_fna70_3194_2556.

Genes: MAGs_co_1366_fna206_2003_1260, MAGs_co_1366_fna254_34_1026, MAGs_co_1366_fna92_4174_6108, MAGs_co_1366_fna70_5883_6929, MAGs_co_1366_fna146_2_1039, MAGs_co_1366_fna70_3194_2556